A KEGG organism pathway
Organism: Clostridium botulinum A3 Loch Maree (Prokaryotes > Bacteria > Clostridia > Clostridium)
Genes are placed on KEGG's reference pathway by orthology. The organism may not use every step.

## Interactions and regulation (reference wiring, genes placed by orthology)
Orthophosphate is linked to the complex of pstB/CLK_3577 [pstB] + pstA/CLK_3576 [pstA] + pstC/CLK_3575 [pstC] + pstS/CLK_3574 [pstS] (relation type not given).
Tungstate is linked to the complex of CLK_1401 [tupC] + CLK_1402 [tupB] + tupA (relation type not given).
Sodium cation is linked to the complex of CLK_1679 [natA] + CLK_1678 [natB] (relation type not given).
Bacitracin is linked to the complex of CLK_1733 [bcrA] + CLK_1732 [bcrB] (relation type not given).
Spermidine/Putrescine is linked to the complex of potA + potB + potCD (relation type not given).
Fe3+ is linked to the complex of CLK_0590 [afuC] + CLK_0589 [afuB] + CLK_0588 [afuA] (relation type not given).
Molybdate is linked to the complex of CLK_0966 [modC] + modB/CLK_0404 [modB] + modA/CLK_0403 [modA] (relation type not given).
Bacitracin is linked to the complex of CLK_0833 [bceA] + CLK_0834 [bceB] (relation type not given).
L-Arginine/L-Lysine/L-Histidine is linked to the complex of CLK_1471 [artP] + CLK_1470 [artQ] + CLK_1469 [artR] (relation type not given).
S-Methyl-L-cysteine is linked to the complex of CLK_0845 [yxeO] + CLK_0615 [yxeN]/CLK_0844 [yxeN] + CLK_0616 [yxeM]/CLK_0843 [yxeM] (relation type not given).
Maltose/Maltodextrin is linked to CLK_0993 [msmX]/CLK_3479 [msmX] (relation type not given).
Betaine/Choline/L-Proline is linked to the complex of CLK_1100 [opuA] + CLK_1101 [opuC] (relation type not given).
Galactose oligosaccharide/Cyclomaltodextrin/Maltodextrin is linked to CLK_0993 [msmX]/CLK_3479 [msmX] (relation type not given).
L-Valine/L-Leucine/L-Isoleucine is linked to the complex of CLK_3661 [livF] + CLK_3660 [livG] + CLK_3659 [livM] + CLK_3658 [livH] + CLK_3657 [livK] (relation type not given).
Melibiose/Raffinose/Isomaltotriose is linked to CLK_0993 [msmX]/CLK_3479 [msmX] (relation type not given).
Mannitol/D-Sorbitol is linked to CLK_0993 [msmX]/CLK_3479 [msmX] (relation type not given).
D-Methionine is linked to the complex of CLK_0527 [metN]/CLK_0978 [metN] + CLK_0528 [metI]/CLK_0979 [metI] + CLK_0529 [metQ]/CLK_0530 [metQ]/CLK_0980 [metQ] (relation type not given).
Sucrose/Maltose/alpha,alpha-Trehalose is linked to CLK_0993 [msmX]/CLK_3479 [msmX] (relation type not given).
Oligopeptide is linked to the complex of CLK_2543 [oppF] + CLK_2544 [oppD] + CLK_2545 [oppC] + CLK_2546 [oppB] + CLK_2547 [oppA]/CLK_2681 [oppA] (relation type not given).
Cellobiose is linked to CLK_0993 [msmX]/CLK_3479 [msmX] (relation type not given).
alpha-1,5-L-Arabinobiose/alpha-1,5-L-Arabinotriose/alpha-1,5-L-Arabinotetraose is linked to CLK_0993 [msmX]/CLK_3479 [msmX] (relation type not given).
Chitobiose is linked to CLK_0993 [msmX]/CLK_3479 [msmX] (relation type not given).
D-Glucose/D-Mannose is linked to CLK_0993 [msmX]/CLK_3479 [msmX] (relation type not given).
Adenosine/Inosine/Uridine is linked to the complex of CLK_3401 [bmpA] + CLK_3404 [nupC] + CLK_3402 [nupA] + CLK_3403 [nupB] (relation type not given).
Zinc cation is linked to the complex of CLK_0806 [znuC] + CLK_0805 [znuB] + CLK_0807 [znuA] (relation type not given).
AI-2/D-Ribose/D-Xylose is linked to the complex of CLK_0709 [rbsA] + CLK_0710 [rbsC] + CLK_0712 [rbsB] (relation type not given).
Cobalt ion is linked to the complex of cbiQ + cbiM + cbiN (relation type not given).
Nickel is linked to the complex of cbiQ + cbiM (relation type not given).
Biotin is linked to CLK_0343 [bioY]/CLK_1703 [bioY] (relation type not given).
Biotin is linked to the complex of CLK_1425 [ecfT]/CLK_1527 [ecfT]/CLK_2891 [ecfT] + CLK_2893 [ecfA1] + CLK_0343 [bioY]/CLK_1703 [bioY] + CLK_2892 [ecfA2] (relation type not given).

## Genes
tupA (CLK_1403): tungstate ABC transporter, tungstate-binding protein [K05772]
CLK_1402: putative tungstate ABC transporter, permease protein TupB [K05773]
CLK_1401: putative tungstate ABC transporter, ATP-binding protein TupC [K06857; EC 7.3.2.6]
CLK_0403: putative anion ABC transporter, solute-binding protein [K02020]
modA (CLK_0964): molybdate ABC transporter, periplasmic molybdate-binding protein [K02020]
CLK_0404: putative anion ABC transporter, permease protein [K02018]
modB (CLK_0965): molybdate ABC transporter, permease protein [K02018]
CLK_0966: putative molybdate ABC transporter, ATP-binding protein [K02017; EC 7.3.2.5]
CLK_0588: ABC transporter, substrate-binding protein [K02012]
CLK_0589: ABC transporter, permease protein [K02011]
CLK_0590: ABC transporter, ATP-binding protein [K02010; EC 7.2.2.7]
potCD (CLK_3773): spermidine/putrescine transport system permease protein PotC/spermidine/putrescine-binding periplasmic protein PotD [K11069, K11070]
potB (CLK_3772): spermidine/putrescine ABC transporter, permease protein PotB [K11071]
potA (CLK_3771): spermidine/putrescine ABC transporter, ATP-binding protein [K11072; EC 7.6.2.11]
CLK_1101: glycine betaine/L-proline ABC transporter, permease/glycine betaine/L-proline-binding protein [K05845, K05846]
CLK_1100: glycine betaine/L-proline ABC transporter, ATP-binding protein [K05847; EC 7.6.2.9]
CLK_0993: carbohydrate uptake ABC transporter, CUT1 family, ATP-binding protein [K10112; EC 7.5.2.-]
CLK_3479: ABC transporter, carbohydrate uptake transporter-1 (CUT1) family, ATP-binding protein [K10112; EC 7.5.2.-]
CLK_3401: lipoprotein, bmp family [K07335]
CLK_3403: sugar ABC transporter, permease protein [K23535]
CLK_3404: sugar ABC transporter, permease protein [K23536]
CLK_3402: sugar ABC transporter, ATP-binding protein [K23537]
CLK_0712: D-ribose-binding protein [K10439]
CLK_0710: ribose transport system permease protein RbsC [K10440]
CLK_0709: ribose import ATP-binding protein RbsA [K10441; EC 7.5.2.7]
pstS (CLK_1909): phosphate ABC transporter, phosphate-binding protein [K02040]
CLK_3574: phosphate uptake ABC transporter, PhoT family, phosphate-binding protein [K02040]
pstC (CLK_1908): phosphate ABC transporter, permease protein PstC [K02037]
CLK_3575: phosphate uptake ABC transporter, PhoT family, permease protein [K02037]
pstA (CLK_1907): phosphate ABC transporter, permease protein PstA [K02038]
CLK_3576: phosphate uptake ABC transporter, PhoT family, permease protein [K02038]
pstB (CLK_1906): phosphate ABC transporter, ATP-binding protein [K02036; EC 7.3.2.1]
CLK_3577: phosphate uptake ABC transporter, PhoT family, ATP-binding protein [K02036; EC 7.3.2.1]
CLK_0616: polar amino acid uptake ABC transporter, PAAT family, amino acid-binding protein [K16961]
CLK_0843: amino acid ABC transporter, amino acid-binding protein [K16961]
CLK_0615: amino acid ABC transporter, permease protein, His/Glu/Gln/Arg/opine family [K16962]
CLK_0844: amino acid ABC transporter, permease protein, His/Glu/Gln/Arg/opine family [K16962]
CLK_0845: polar amino acid uptake family ABC transporter, PAAT family, ATP-binding protein [K16963]
CLK_1471: polar amino acid uptake ABC transporter, PAAT family, amino acid-binding protein [K23059]
CLK_1470: amino acid ABC transporter, permease protein, His/Glu/Gln/Arg/opine family [K17077]
CLK_1469: polar amino acid uptake family ABC transporter, PAAT family, ATP-binding protein [K23060; EC 7.4.2.1]
CLK_3657: putative high-affinity branched-chain amino acid ABC transporter, amino acid-binding protein [K01999]
CLK_3658: high-affinity branched-chain amino acid ABC transporter, permease protein [K01997]
CLK_3659: putative high-affinity branched-chain amino acid ABC transporter, permease protein [K01998]
CLK_3660: putative high-affinity branched chain amino acid ABC transporter, ATP-binding protein [K01995]
CLK_3661: putative high-affinity branched chain amino acid ABC transporter, ATP-binding protein [K01996]
CLK_0529: lipoprotein, NLPA family [K02073]
CLK_0530: lipoprotein, NLPA family [K02073]
CLK_0980: lipoprotein, NLPA family [K02073]
CLK_0528: methionine ABC transporter, MUT family, permease protein [K02072]
CLK_0979: methionine ABC transporter, MUT family, permease protein [K02072]
CLK_0527: methionine ABC transporter, MUT family, ATP-binding protein [K02071]
CLK_0978: methionine ABC transporter, MUT family, ATP-binding protein [K02071]
CLK_2547: oligopeptide/dipeptide ABC transporter, oligopeptide/dipeptide-binding protein [K15580]
CLK_2681: bacterial extracellular solute-binding protein, family 5 [K15580]
CLK_2546: oligopeptide/dipeptide ABC transporter, permease protein [K15581]
CLK_2545: oligopeptide/dipeptide ABC transporter, permease protein [K15582]
CLK_2544: oligopeptide/dipeptide ABC transporter, ATP-binding protein [K15583]
CLK_2543: oligopeptide/dipeptide ABC transporter, ATP-binding protein [K10823]
CLK_0807: periplasmic solute binding protein family [K09815]
CLK_0805: putative metal ion ABC transporter, permease protein [K09816]
CLK_0806: putative metal ion ABC transporter, ATP-binding protein [K09817; EC 7.2.2.20]
cbiN (CLK_0355): cobalt transport protein [K02009]
cbiM (CLK_0354): cobalamin biosynthesis protein CbiM [K02007]
cbiQ (CLK_0356): cobalt ABC transporter, permease protein CbiQ [K02008]
CLK_0343: BioY family protein [K03523]
CLK_1703: BioY family protein [K03523]
CLK_1425: putative ABC transporter, permease protein [K16785]
CLK_1527: putative ABC transporter, permease protein [K16785]
CLK_2891: cobalt transport permease, CbiQ family [K16785]
CLK_2893: putative cobalt ABC transporter, ATP-binding protein [K16786; EC 7.-.-.-]
CLK_2892: putative cobalt ABC transporter, ATP-binding protein [K16787; EC 7.-.-.-]
CLK_1678: putative sodium extrusion protein NatB [K09696]
CLK_1679: putative sodium extrusion ATP-binding protein NatA [K09697; EC 7.2.2.4]
CLK_1732: putative membrane protein [K19310]
CLK_1733: antibiotic ABC transporter, ATP-binding protein [K19309]
CLK_0834: peptide ABC transporter, Pep4E family, permease protein [K11632]
CLK_0833: peptide ABC transporter, Pep4E family, ATP-binding protein [K11631]
CLK_1050: putative lantibiotic ABC transporter, permease protein [K20491]
CLK_1051: putative lantibiotic ABC transporter, permease protein [K20492]
CLK_1049: antibiotic ABC transporter, ATP-binding protein [K20490]
CLK_2822: efflux ABC transporter, permease protein, FtsX family [K09811]
CLK_A0018: efflux ABC transporter, permease protein [K09811]
ftsE (CLK_2823): cell division ATP-binding protein FtsE [K09812]
CLK_A0019: methionine import ATP-binding protein MetN 2 [K09812]
CLK_2173: ABC transporter, permease protein [K16919]
CLK_2174: ABC transporter, ATP-binding protein [K16921]
CLK_0497: ABC transporter ATP-binding/permease protein [K14698; EC 7.-.-.-]
CLK_1729: putative ABC transporter, ATP-binding/permease protein [K14698; EC 7.-.-.-]
CLK_0498: ABC transport ATP-binding/permease protein [K14699; EC 7.-.-.-]
CLK_1064: ABC transporter ATP-binding/permease protein [K14699; EC 7.-.-.-]
CLK_1728: ABC transporter, ATP-binding protein [K14699; EC 7.-.-.-]
CLK_0162: multidrug resistance ABC transporter ATP-binding and permease protein [K18104; EC 7.6.2.2]
CLK_1388: putative ABC transporter, ATP-binding/permease protein [K18887]
CLK_1412: ABC transporter, ATP-binding/permease protein [K18887]
CLK_1387: ABC transporter, ATP-binding/permease protein [K18888]
CLK_1411: putative ABC transporter, ATP-binding/permease protein [K18888]
CLK_3682: ABC transporter CbaT [K20344]
CLK_3763: ABC transporter, ATP-binding protein [K18231]
CLK_2252: drug resistance ABC transporter, RA2 family, ATP-binding protein [K19350]

Name of this pathway: ABC transporters - Clostridium botulinum A3 Loch Maree
KEGG pathway cbl02010
Class: Environmental Information Processing > Membrane transport
